workspaceTestingODEs (franciscozorrilla/Chalmers-iGEM2018): Pentose Phosphate Pathway
Organism: an organism or community that the file does not name
9 reactions.

1. 2-dehydro-3-deoxy-phosphogluconate aldolase (EDA), EC 4.1.2.14, 4.1.2.55
   2-Dehydro-3-deoxy-D-gluconate 6-phosphate => Glyceraldehyde 3-phosphate + Pyruvate  (c_bth)

2. transketolase (TKT1), EC 2.2.1.1
   alpha-D-Ribose 5-phosphate + D-Xylulose 5-phosphate <=> Glyceraldehyde 3-phosphate + Sedoheptulose 7-phosphate  (c_bth)

3. transketolase (TKT2), EC 2.2.1.1
   D-Erythrose 4-phosphate + D-Xylulose 5-phosphate <=> D-Fructose 6-phosphate + Glyceraldehyde 3-phosphate  (c_bth)

4. transaldolase (TALA), EC 2.2.1.2
   D-Erythrose 4-phosphate + D-Fructose 6-phosphate <=> Glyceraldehyde 3-phosphate + Sedoheptulose 7-phosphate  (c_bth)

5. glucose 6-phosphate dehydrogenase (G6PDH2r), EC 1.1.1.363, 1.1.1.49
   D-Glucose 6-phosphate + Nicotinamide adenine dinucleotide phosphate <=> 6-phospho-D-glucono-1,5-lactone + Nicotinamide adenine dinucleotide phosphate - reduced  (c_bth)

6. 6-phosphogluconolactonase (PGL), EC 3.1.1.31
   6-phospho-D-glucono-1,5-lactone + H2O => 6-Phospho-D-gluconate  (c_bth)

7. phosphogluconate dehydrogenase (GND), EC 1.1.1.351, 1.1.1.44
   6-Phospho-D-gluconate + Nicotinamide adenine dinucleotide phosphate => CO2 + Nicotinamide adenine dinucleotide phosphate - reduced + D-Ribulose 5-phosphate  (c_bth)

8. ribulose 5-phosphate 3-epimerase (RPE), EC 5.1.3.1
   D-Ribulose 5-phosphate <=> D-Xylulose 5-phosphate  (c_bth)

9. ribose-5-phosphate isomerase (RPI), EC 5.3.1.6
   D-Ribulose 5-phosphate <=> alpha-D-Ribose 5-phosphate  (c_bth)